One subsystem of Lreu_JCM1112 (Lactobacillus_reuteri_MM41A_GEM), a genome-scale metabolic model of Limosilactobacillus reuteri: 15 reactions and 25 genes.
The model file names no subsystems; reactions are grouped by the subsystem or pathway that their identifiers have in BiGG, VMH, KEGG or MetaCyc, so a group may be only a fragment of its pathway.

1. Aminopropanol dehydrogenase reversible, EC 1.1.1.75, 2.3.1.37
   Aminoacetone + H+ + NADH ⇌ 1-Aminopropan-2-ol + NAD+  (cytosol)
   Genes: LAR_RS09730

2. Aspartate kinase, EC 2.7.2.4
   L-Aspartate + ATP ⇌ 4-Phospho-L-aspartate + ADP  (cytosol)
   Genes: lp_0979_missing or LAR_RS03340

3. Aspartate-semialdehyde dehydrogenase, EC 1.2.1.11
   L-Aspartate 4-semialdehyde + NADP+ + Phosphate ⇌ 4-Phospho-L-aspartate + H+ + NADPH  (cytosol)
   Genes: LAR_RS03375 or lp_1346_missing

4. L-allo-threonine dehydrogenase, EC 1.1.1.381
   L-Allo-threonine + NADP+ ⇌ L-2-Amino-3-oxobutanoate + H+ + NADPH  (cytosol)
   Genes: LAR_RS03580

5. Homoserine dehydrogenase (NADPH), EC 1.1.1.3
   L-Homoserine + NADP+ ⇌ L-Aspartate 4-semialdehyde + H+ + NADPH  (cytosol)
   Genes: LLMG_RS06750_missing

6. Dihydrodipicolinate synthase
   L-Aspartate 4-semialdehyde + Pyruvate → 2,3-Dihydrodipicolinate + 2 H2O + H+  (cytosol)
   Genes: LAR_RS03360 or lp_2685_missing

7. Dihydrodipicolinate reductase (NADPH), EC 1.3.1.26
   2,3-Dihydrodipicolinate + H+ + NADPH → NADP+ + 2,3,4,5-Tetrahydrodipicolinate  (cytosol)
   Genes: LAR_RS03365

8. tetrahydropicolinate succinylase, EC 2.3.1.117
   H2O + Succinyl-CoA + 2,3,4,5-Tetrahydrodipicolinate → CoA + N-Succinyl-2-L-amino-6-oxoheptanedioate  (cytosol)
   Genes: LAR_RS03350

9. Succinyldiaminopimelate transaminase, EC 2.6.1.17
   2-Oxoglutarate + N-Succinyl-LL-2,6-diaminoheptanedioate ⇌ L-Glutamate + N-Succinyl-2-L-amino-6-oxoheptanedioate  (cytosol)
   Genes: (b2662_missing or LAR_RS01030 or b3359_missing or b1748_missing or b0907_missing) or LAR_RS01830

10. succinyl diaminopimelate desuccinylase, EC 3.5.1.18
   H2O + N-Succinyl-LL-2,6-diaminoheptanedioate → LL-2,6-Diaminoheptanedioate + Succinate  (cytosol)
   Genes: (LAR_RS01980 or lp_1923_missing) or (LAR_RS00985 or LAR_RS01980)

11. diaminopimelate epimerase, EC 5.1.1.7
   LL-2,6-Diaminoheptanedioate ⇌ Meso-2,6-Diaminoheptanedioate  (cytosol)
   Genes: LAR_RS03335

12. Diaminopimelate decarboxylase, EC 4.1.1.20
   Meso-2,6-Diaminoheptanedioate + H+ → CO2 + L-Lysine  (cytosol)
   Genes: LAR_RS03345

13. lysine decarboxylase, EC 4.1.1.18
   H+ + L-Lysine → 1,5-Diaminopentane + CO2  (cytosol)
   Genes: RLRE00184 [LAR_RS07485]

14. Threonine aldolase, EC 4.1.2.48, 4.1.2.5
   L-Threonine ⇌ Acetaldehyde + Glycine  (cytosol)
   Genes: LAR_RS02435 or b0870_missing

15. L-allo-Threonine Aldolase
   L-Allo-threonine → Acetaldehyde + Glycine  (cytosol)
   Genes: LAR_RS02435 or b0870_missing

Subsystem: Threonine and Lysine Metabolism